Purine metabolism (AlexandruMihai18/Cellular-Signaling-Benchmark), a genome-scale metabolic model of an organism or community that the file does not name: subsystems with one or two reactions
The model file names no subsystems; reactions are grouped by the subsystem or pathway that their identifiers have in BiGG, VMH, KEGG or MetaCyc, so a group may be only a fragment of its pathway.

Pentose phosphate pathway
- Ribose 1-phosphate ⇌ ribose-5-phosphate in the purine metabolism. rn:R01057, no gene assigned.
- ribose-5-phosphate → PRPP in the purine metabolism. rn:R01049, no gene assigned.

superpathway of purine nucleotides de novo biosynthesis II
- GAR → N-Formyl-GAR in the purine metabolism. rn:R06974, no gene assigned.